Pantothenate and CoA biosynthesis in Psychrobacter sp.
Subsystem of Psychrobacter_sp__S40_bc35__testmultiplegenomes_RAST_fbamodel_SEED_model (TheMEMOLab/SalmonMicrobialGenomeAtlas_SMGA), a genome-scale metabolic model of Psychrobacter sp.. It holds 12 reactions and 9 genes.
The model file names no subsystems; reactions are grouped by the subsystem or pathway that their identifiers have in BiGG, VMH, KEGG or MetaCyc, so a group may be only a fragment of its pathway.

- ATP + PAN => ADP + H+ + 4-phosphopantothenate in the cytosol_0. ATP:pantothenate 4'-phosphotransferase (EC 2.7.1.33), encoded by Psychrobacter_sp._S40_bc35__testmultiplegenomes.RAST.CDS.1472.
- CTP + L-Cysteine + 4-phosphopantothenate => PPi + CMP + 2 H+ + (R)-4'-Phosphopantothenoyl-L-cysteine in the cytosol_0. 4 Phosphopantothenate L cysteine ligase (EC 6.3.2.5), encoded by Psychrobacter_sp._S40_bc35__testmultiplegenomes.RAST.CDS.489.
- H+ + (R)-4'-Phosphopantothenoyl-L-cysteine => CO2 + Phosphopantetheine in the cytosol_0. N-[(R)-4'-Phosphopantothenoyl]-L-cysteine carboxy-lyase (EC 4.1.1.36), encoded by Psychrobacter_sp._S40_bc35__testmultiplegenomes.RAST.CDS.489.
- ATP + Phosphopantetheine => PPi + Dephospho-CoA in the cytosol_0. ATP:pantetheine-4'-phosphate adenylyltransferase (EC 2.7.7.3), encoded by Psychrobacter_sp._S40_bc35__testmultiplegenomes.RAST.CDS.1492.
- ATP + Dephospho-CoA => ADP + CoA + H+ in the cytosol_0. ATP:dephospho-CoA 3'-phosphotransferase (EC 2.7.1.24), encoded by Psychrobacter_sp._S40_bc35__testmultiplegenomes.RAST.CDS.1082.
- apo-ACP + Phosphopantetheine + 2 H+ => H2O + ACP in the cytosol_0. [Acyl-carrier-protein] 4'-pantetheine-phosphohydrolase (EC 3.1.4.14), encoded by unknown gene.
- ATP + L-Cysteine + 4-phosphopantothenate => PPi + AMP + 2 H+ + (R)-4'-Phosphopantothenoyl-L-cysteine in the cytosol_0. 4 Phosphopantothenate L cysteine ligase (EC 6.3.2.5, 6.3.2.51), encoded by Psychrobacter_sp._S40_bc35__testmultiplegenomes.RAST.CDS.489.
- ATP + N-Pantothenoylcysteine => ADP + H+ + (R)-4'-Phosphopantothenoyl-L-cysteine in the cytosol_0. ATP:pantothenate 4'-phosphotransferase (EC 2.7.1.33), encoded by Psychrobacter_sp._S40_bc35__testmultiplegenomes.RAST.CDS.1472.
- ATP + Pantetheine => ADP + H+ + Phosphopantetheine in the cytosol_0. ATP:pantothenate 4'-phosphotransferase (EC 2.7.1.33, 2.7.1.34), encoded by Psychrobacter_sp._S40_bc35__testmultiplegenomes.RAST.CDS.1472.
- NADPH + H+ + ALCTT <=> NADP + 2,3-Dihydroxy-isovalerate in the cytosol_0. 2,3-Dihydroxy-3-methylbutanoate:NADP+ oxidoreductase (isomerizing) (EC 1.1.1.86), encoded by Psychrobacter_sp._S40_bc35__testmultiplegenomes.RAST.CDS.1733.
- 2,3-Dihydroxy-isovalerate => H2O + 3-Methyl-2-oxobutanoate in the cytosol_0. 2,3-Dihydroxy-3-methylbutanoate hydro-lyase (EC 4.2.1.9), encoded by Psychrobacter_sp._S40_bc35__testmultiplegenomes.RAST.CDS.941 or Psychrobacter_sp._S40_bc35__testmultiplegenomes.RAST.CDS.2849.
- H2O + 3-Methyl-2-oxobutanoate + 5-10-Methylenetetrahydrofolate <=> Tetrahydrofolate + 2-Dehydropantoate in the cytosol_0. 5 10 Methylenetetrahydrofolate 3 methyl 2 oxobutanoate hydroxymethyltransferase (EC 2.1.2.11), encoded by Psychrobacter_sp._S40_bc35__testmultiplegenomes.RAST.CDS.1167 or Psychrobacter_sp._S40_bc35__testmultiplegenomes.RAST.CDS.1166.

Genes: Psychrobacter_sp._S40_bc35__testmultiplegenomes.RAST.CDS.489, Psychrobacter_sp._S40_bc35__testmultiplegenomes.RAST.CDS.941, Psychrobacter_sp._S40_bc35__testmultiplegenomes.RAST.CDS.2849, Psychrobacter_sp._S40_bc35__testmultiplegenomes.RAST.CDS.1082, Psychrobacter_sp._S40_bc35__testmultiplegenomes.RAST.CDS.1492, Psychrobacter_sp._S40_bc35__testmultiplegenomes.RAST.CDS.1472, Psychrobacter_sp._S40_bc35__testmultiplegenomes.RAST.CDS.1167, Psychrobacter_sp._S40_bc35__testmultiplegenomes.RAST.CDS.1166, Psychrobacter_sp._S40_bc35__testmultiplegenomes.RAST.CDS.1733